One subsystem of AGORA2 Streptococcus pneumoniae GA44452, a genome-scale metabolic model of Streptococcus pneumoniae GA44452, version 2.01: 3 reactions and 4 genes.

1. prephenate dehydrogenase, EC 1.3.1.12
   NAD+ + Prephenate → 3-(4-hydroxyphenyl)pyruvate + CO2 + NADH  (cytosol)
   Genes: 760825.3.1374_15.peg
   MetaNetX MNXR4402

2. Tyrosine Transaminase, EC 2.6.1.1, 2.6.1.5, 2.6.1.57, 2.6.1.9
   2-Oxoglutarate + L-tyrosine ⇌ 3-(4-hydroxyphenyl)pyruvate + L-glutamate  (cytosol)
   Genes: 760825.3.1531_21.peg or 760825.3.35_18.peg
   KEGG R00734; MetaNetX MNXR105000

3. PrephenateNADP+ oxidoreductase(decarboxylating), EC 1.3.1.13
   NADP+ + Prephenate → 3-(4-hydroxyphenyl)pyruvate + CO2 + NADPH  (cytosol)
   Genes: SPAR84_RS09925
   MetaNetX MNXR4403

Genes: 760825.3.1374_15.peg, SPAR84_RS09925, 760825.3.1531_21.peg, 760825.3.35_18.peg

Subsystem: Tyrosine metabolism